Path2Models BMID000000142317: Reactions with no subsystem
Organism: Corynebacterium urealyticum DSM 7111
18 reactions and 21 genes.

1. succinate:acceptor oxidoreductase, EC 1.3.99.1
   AH2 + fumarate(2-) ⇌ succinate(2-) + an oxidized electron acceptor  (intracellular)
   Genes: CU7111_0206 or CU7111_0207 or CU7111_0208

2. O3-acetyl-L-serine:thiosulfate 2-amino-2-carboxyethyltransferase (reducing, L-cysteine-forming), EC 2.5.1.47, 2.5.1.49, 4.2.99.8
   H(+) + thioredoxin + trioxidosulfanidosulfate(1-) + O-acetyl-L-serine zwitterion ⇌ thioredoxin disulfide + acetate + L-cysteine zwitterion + HSO(3)(-)  (intracellular)
   Genes: CU7111_1535 or CU7111_0416

3. citrate oxaloacetate-lyase (forming acetate from the pro-S carboxymethyl group of citrate), EC 4.1.3.6
   citrate ⇌ acetate + oxaloacetate  (intracellular)
   Genes: CU7111_1501

4. methanol:hydrogen-peroxide oxidoreductase, EC 1.11.1.21, 1.11.1.6, 1.11.1.7
   2 H2O + formaldehyde ⇌ methanol + hydrogen peroxide  (intracellular)
   Genes: CU7111_1815

5. Cystathionine L-homocysteine-lyase (deaminating), EC 4.4.1.8
   H2O + cystathionine ⇌ homocysteine zwitterion + NH4(+) + pyruvate  (intracellular)
   Genes: CU7111_1324

6. 2-Acetolactate pyruvate-lyase (carboxylating), EC 2.2.1.6
   pyruvate + 2-Hydroxyethyl-ThPP ⇌ H(+) + 2-acetyllactate + Thiamine diphosphate  (intracellular)
   Genes: CU7111_0738 or CU7111_0739

7. pyruvate:NAD+ 2-oxidoreductase (CoA-acetylating), EC 1.2.1.-, 1.2.1.51, 1.2.4.1, 1.8.1.4, 2.3.1.12
   CoA + pyruvate + NAD(+) ⇌ NADH(2-) + CO(2) + acetyl-CoA(4-)  (intracellular)
   Genes: CU7111_1285 or CU7111_1773

8. Acetyl-CoA:carbon-dioxide ligase (ADP-forming), EC 6.4.1.2
   acetyl-CoA(4-) + Carboxybiotin-carboxyl-carrier protein ⇌ malonyl-CoA(5-) + Holo-[carboxylase]  (intracellular)
   Genes: CU7111_0439 or CU7111_1522

9. biotin-carboxyl-carrier-protein:carbon-dioxide ligase (ADP-forming), EC 6.3.4.14
   ATP + bicarbonate + Holo-[carboxylase] ⇌ Carboxybiotin-carboxyl-carrier protein + ADP + phosphate  (intracellular)
   Genes: CU7111_0439 or CU7111_1522

10. 2-Oxoglutarate dehydrogenase complex, EC 1.2.1.52, 1.2.4.2, 1.8.1.4, 2.3.1.61
   CoA + 2-oxoglutarate + NAD(+) ⇌ NADH(2-) + CO(2) + succinyl-CoA(5-)  (intracellular)
   Genes: CU7111_1229 or CU7111_1773

11. 2-oxoglutarate:[dihydrolipoyllysine-residue succinyltransferase]-lipoyllysine 2-oxidoreductase (decarboxylating, acceptor-succinylating), EC 1.2.4.2
   2 H(+) + 2-oxoglutarate + Enzyme N6-(lipoyl)lysine ⇌ CO(2) + [Dihydrolipoyllysine-residue succinyltransferase] S-succinyldihydrolipoyllysine  (intracellular)
   Genes: CU7111_1229 or CU7111_1773

12. RXN-13158.c, EC 1.1.1.85
   NAD(+) + (2R,3S)-3-isopropylmalate(2-) ⇌ NADH(2-) + CO(2) + 4-methyl-2-oxopentanoate  (intracellular)
   Genes: CU7111_0749

13. L-Histidinol:NAD+ oxidoreductase, EC 1.1.1.23
   3 H(+) + 2 NADH(2-) + L-histidine zwitterion ⇌ L-histidinol(1+) + H2O + 2 NAD(+)  (intracellular)
   Genes: CU7111_1158

14. citrate hydroxymutase, EC 4.2.1.3
   isocitrate(3-) ⇌ citrate  (intracellular)
   Genes: CU7111_1003

15. 3-isopropylmalate dehydratase, EC 4.2.1.33
   (2S)-2-isopropylmalate(2-) ⇌ (2R,3S)-3-isopropylmalate(2-)  (intracellular)
   Genes: CU7111_0761 or CU7111_0762

16. BIOMASS_REACTION
   glycine + L-tyrosine zwitterion + L-aspartate(1-) + L-lysinium(1+) + L-threonine zwitterion + L-isoleucine zwitterion + L-leucine zwitterion + L-valine zwitterion + L-argininium(1+) + L-asparagine zwitterion + glutamate(1-) + L-glutamine zwitterion + L-proline + L-histidine zwitterion + L-alanine zwitterion + L-serine + L-cysteine zwitterion + L-methionine zwitterion + L-phenylalanine + L-tryptophan zwitterion + AMP + GMP(3-) + CMP + UMP(2-) + dAMP + dGMP(2-) + dCMP(2-) + dTMP + glycogen + ATP → ADP + phosphate + biomass  (biomass)

17. R07465
   2-iminoacetate + C15815 + L-tyrosine zwitterion ⇌ 4-methyl-5-(2-phosphonatooxyethyl)thiazole(2-)  (intracellular)
   Genes: CU7111_1090

18. R07464
   4-methyl-5-(2-phosphonatooxyethyl)thiazole(2-) ⇌ C15815 + 1-deoxy-D-xylulose 5-phosphate(2-) + L-tyrosine zwitterion  (intracellular)
   Genes: CU7111_1090

Genes: CU7111_0206, CU7111_0207, CU7111_0208, CU7111_0439, CU7111_1522, CU7111_1535, CU7111_0416, CU7111_0738, CU7111_0739, CU7111_1815, CU7111_1090, CU7111_1324, CU7111_1003, CU7111_1285, CU7111_1773, CU7111_1229, CU7111_1501, CU7111_0749, CU7111_0761, CU7111_0762, CU7111_1158